Primary bile acid biosynthesis in Lactobacillus crispatus
Subsystem of Lactobacillus crispatus JV-V01 (Tjmoutinho/Lactobacillus), a genome-scale metabolic model of Lactobacillus crispatus. It holds 6 reactions and 2 genes.
The model file names no subsystems; reactions are grouped by the subsystem or pathway that their identifiers have in BiGG, VMH, KEGG or MetaCyc, so a group may be only a fragment of its pathway.

1. chenodeoxycholoyltaurine amidohydrolase (rxn02796_c), EC 3.5.1.24, 3.5.1.74
   H2O + Taurochenodeoxycholate <-> Taurine + Chenodiol  (cytosol)
   Genes: 491076_._4_._peg_._1899

2. Taurocholate amidohydrolase (rxn02015_c), EC 3.5.1.24
   H2O + Taurocholate <-> Taurine + Cholate  (cytosol)
   Genes: 491076_._4_._peg_._1899

3. Glycocholate amidohydrolase (rxn04068_c), EC 3.5.1.24
   H2O + Glycocholate <-> Glycine + Cholate  (cytosol)
   Genes: 491076_._4_._peg_._1899

4. Glycochenodeoxycholate amidohydrolase (rxn02795_c), EC 3.5.1.24
   H2O + Glycochenodeoxycholate <-> Glycine + Chenodiol  (cytosol)
   Genes: 491076_._4_._peg_._1899

5. 3alpha,7alpha,12alpha-trihydroxy-5beta-cholanoyl-CoA:propanoyl-CoA C-acyltransferase (rxn02639_c), EC 2.3.1.176
   Propionyl-CoA + Choloyl-CoA <-> CoA + 3alpha,7alpha,12alpha-Trihydroxy-5beta-24-oxocholestanoyl-CoA  (cytosol)
   Genes: 491076_._4_._peg_._1009

6. Propanoyl-CoA:acetyl-CoA C-acyltransferase (rxn14138_c), EC 2.3.1.176
   Propionyl-CoA + Chenodeoxycholoyl-CoA <-> CoA + 3alpha,7alpha-Dihydroxy-5beta-24-oxocholestanoyl-CoA  (cytosol)
   Genes: 491076_._4_._peg_._1009